# Amino sugar and nucleotide sugar metabolism - Cedecea neteri ND14a
KEGG pathway cen00520
Organism: Cedecea neteri ND14a (Prokaryotes > Bacteria > Enterobacteria > Cedecea)
The steps and any description are KEGG's general ones. This genome's genes are matched to them by orthology.
Class: Metabolism > Glycan biosynthesis and metabolism

UDP-MurNAc biosynthesis, Fru-6P => UDP-MurNAc (module M00995, complete in this genome):
(1) D-Fructose 6-phosphate => D-Glucosamine 6-phosphate. L-Glutamine + D-Fructose 6-phosphate <=> L-Glutamate + D-Glucosamine 6-phosphate (R00768, EC 2.6.1.16). Catalysed by glutamine---fructose-6-phosphate transaminase (isomerizing): LH86_05145.
(2) D-Glucosamine 6-phosphate <=> alpha-D-Glucosamine 1-phosphate. alpha-D-Glucosamine 1-phosphate <=> D-Glucosamine 6-phosphate (R02060, EC 5.4.2.10). Catalysed by phosphoglucosamine mutase: glmM (LH86_02780).
(3) alpha-D-Glucosamine 1-phosphate => N-Acetyl-alpha-D-glucosamine 1-phosphate. Acetyl-CoA + alpha-D-Glucosamine 1-phosphate <=> CoA + N-Acetyl-alpha-D-glucosamine 1-phosphate (R05332, EC 2.3.1.157). Catalysed by bifunctional UDP-N-acetylglucosamine pyrophosphorylase / glucosamine-1-phosphate N-acetyltransferase: glmU (LH86_05150).
(4) N-Acetyl-alpha-D-glucosamine 1-phosphate => UDP-N-acetyl-alpha-D-glucosamine. UTP + N-Acetyl-alpha-D-glucosamine 1-phosphate <=> Diphosphate + UDP-N-acetyl-alpha-D-glucosamine (R00416, EC 2.7.7.23). Catalysed by bifunctional UDP-N-acetylglucosamine pyrophosphorylase / glucosamine-1-phosphate N-acetyltransferase: glmU.
(5) UDP-N-acetyl-alpha-D-glucosamine => UDP-N-acetyl-3-(1-carboxyvinyl)-D-glucosamine. Phosphoenolpyruvate + UDP-N-acetyl-alpha-D-glucosamine <=> UDP-N-acetyl-3-(1-carboxyvinyl)-D-glucosamine + Orthophosphate (R00660, EC 2.5.1.7). Catalysed by UDP-N-acetylglucosamine 1-carboxyvinyltransferase: LH86_02855.
(6) UDP-N-acetyl-3-(1-carboxyvinyl)-D-glucosamine => UDP-N-acetylmuramate. UDP-N-acetylmuramate + NAD+ <=> UDP-N-acetyl-3-(1-carboxyvinyl)-D-glucosamine + NADH + H+ (R03191, EC 1.3.1.98). Catalysed by UDP-N-acetylmuramate dehydrogenase: murB (LH86_06265). Alternatively: UDP-N-acetylmuramate + NADP+ <=> UDP-N-acetyl-3-(1-carboxyvinyl)-D-glucosamine + NADPH + H+ (R03192, EC 1.3.1.98). Catalysed by UDP-N-acetylmuramate dehydrogenase: murB.

UDP-Glc biosynthesis, Glc => UDP-Glc (module M00549, complete in this genome):
(1) alpha-D-Glucose => alpha-D-Glucose 6-phosphate. ATP + alpha-D-Glucose <=> ADP + alpha-D-Glucose 6-phosphate (R01786, EC 2.7.1.2). Catalysed by glucokinase: glk (LH86_20700).
(2) alpha-D-Glucose 6-phosphate <=> D-Glucose 1-phosphate. D-Glucose 1-phosphate <=> alpha-D-Glucose 6-phosphate (R00959, EC 5.4.2.2). Catalysed by phosphoglucomutase: LH86_11025.
(3) D-Glucose 1-phosphate <=> UDP-glucose. UTP + D-Glucose 1-phosphate <=> Diphosphate + UDP-glucose (R00289, EC 2.7.7.9). Catalysed by UTP--glucose-1-phosphate uridylyltransferase: LH86_17230, LH86_19255.

GDP-D-Rha4N biosynthesis, Fru-6P => GDP-D-Rha4N (module M01006, complete in this genome):
(1) D-Fructose 6-phosphate <=> D-Mannose 6-phosphate. D-Mannose 6-phosphate <=> D-Fructose 6-phosphate (R00772, EC 5.3.1.8). Catalysed by mannose-6-phosphate isomerase: LH86_14360.
(2) D-Mannose 6-phosphate <=> D-Mannose 1-phosphate (R01818, EC 5.4.2.8). Catalysed by phosphomannomutase: LH86_19285.
(3) D-Mannose 1-phosphate <=> GDP-mannose. GTP + D-Mannose 1-phosphate <=> Diphosphate + GDP-mannose (R00885, EC 2.7.7.13). Catalysed by mannose-1-phosphate guanylyltransferase: cpsB (LH86_19290).
(4) GDP-mannose => GDP-4-dehydro-6-deoxy-D-mannose. GDP-mannose <=> GDP-4-dehydro-6-deoxy-D-mannose + H2O (R00888, EC 4.2.1.47). Catalysed by GDPmannose 4,6-dehydratase: LH86_19310.
(5) GDP-4-dehydro-6-deoxy-D-mannose => GDP-4-amino-4,6-dideoxy-alpha-D-mannose. GDP-4-amino-4,6-dideoxy-alpha-D-mannose + 2-Oxoglutarate <=> GDP-4-dehydro-6-deoxy-D-mannose + L-Glutamate (R10460, EC 2.6.1.102). Catalysed by perosamine synthetase: LH86_19220, LH86_19225.

UDP-Gal biosynthesis, Gal => UDP-Gal (module M00554, complete in this genome):
(1) alpha-D-Galactose => alpha-D-Galactose 1-phosphate. ATP + alpha-D-Galactose <=> ADP + alpha-D-Galactose 1-phosphate (R01092, EC 2.7.1.6). Catalysed by galactokinase: LH86_11240.
(2) alpha-D-Galactose 1-phosphate <=> UDP-alpha-D-galactose. UDP-glucose + alpha-D-Galactose 1-phosphate <=> D-Glucose 1-phosphate + UDP-alpha-D-galactose (R00955, EC 2.7.7.12). Catalysed by UDPglucose--hexose-1-phosphate uridylyltransferase: LH86_11245.

Further reactions:
  1,6-Anhydro-N-acetyl-beta-muramate => N-Acetylmuramic acid 6-phosphate. ATP + 1,6-Anhydro-N-acetyl-beta-muramate + H2O <=> ADP + N-Acetylmuramic acid 6-phosphate (R12755, EC 2.7.1.170). Catalysed by anhydro-N-acetylmuramic acid kinase: anmK (LH86_14200).
  UDP-glucose => UDP-glucuronate. UDP-glucose + H2O + 2 NAD+ <=> UDP-glucuronate + 2 NADH + 2 H+ (R00286, EC 1.1.1.22). Catalysed by UDPglucose 6-dehydrogenase: LH86_17225.
  N-Acetyl-D-glucosamine => N-Acetyl-D-glucosamine 6-phosphate. ATP + N-Acetyl-D-glucosamine <=> ADP + N-Acetyl-D-glucosamine 6-phosphate (R01201, EC 2.7.1.59). Catalysed by N-acetylglucosamine kinase: LH86_13205.
  UDP-glucose <=> UDP-alpha-D-galactose (R00291, EC 5.1.3.2). Catalysed by UDP-glucose 4-epimerase: LH86_11250.
  D-Glucosamine 6-phosphate => D-Fructose 6-phosphate. D-Glucosamine 6-phosphate + H2O <=> D-Fructose 6-phosphate + Ammonia (R00765, EC 3.5.99.6). Catalysed by glucosamine-6-phosphate deaminase: nagB (LH86_10975).
  UDP-N-acetyl-alpha-D-glucosamine <=> UDP-N-acetyl-D-mannosamine (R00420, EC 5.1.3.14). Catalysed by UDP-N-acetylglucosamine 2-epimerase (non-hydrolysing): LH86_05955.
  Chitin => N-Acetyl-D-glucosamine. Chitin + H2O <=> N-Acetyl-D-glucosamine + Chitin (R01206, EC 3.2.1.14). Catalysed by chitinase: LH86_13595.
  N-Acetyl-D-glucosamine 6-phosphate => D-Glucosamine 6-phosphate. N-Acetyl-D-glucosamine 6-phosphate + H2O <=> D-Glucosamine 6-phosphate + Acetate (R02059, EC 3.5.1.25). Catalysed by N-acetylglucosamine-6-phosphate deacetylase: nagA (LH86_10970).
  N-Acetyl-D-glucosamine => N-Acetyl-D-glucosamine 6-phosphate. Protein N(pi)-phospho-L-histidine + N-Acetyl-D-glucosamine <=> Protein histidine + N-Acetyl-D-glucosamine 6-phosphate (R05199, EC 2.7.1.193). Catalysed by sugar PTS system EIIA component: LH86_20840; N-acetylglucosamine PTS system EIICBA or EIICB component: LH86_10980.
  Chitosan => D-Glucosaminide. Chitosan + H2O <=> D-Glucosaminide + Chitosan (R02833, EC 3.2.1.132). Catalysed by chitosanase: LH86_15590.
  Chitin => Chitobiose. Chitin + H2O <=> Chitobiose + Chitin (R02334, EC 3.2.1.14). Catalysed by chitinase: LH86_13595.
  Chitobiose => N-Acetyl-D-glucosamine. Chitobiose + H2O <=> 2 N-Acetyl-D-glucosamine (R00022, EC 3.2.1.52). Catalysed by beta-N-acetylhexosaminidase: LH86_13085; hexosaminidase: LH86_02610.
  N-Acetylmuramic acid 6-phosphate <=> N-Acetyl-D-glucosamine 6-phosphate. (R)-Lactate + N-Acetyl-D-glucosamine 6-phosphate <=> N-Acetylmuramic acid 6-phosphate + H2O (R08555, EC 4.2.1.126). Catalysed by N-acetylmuramic acid 6-phosphate etherase: murQ (LH86_02330).
  N-Acetylmuramate => N-Acetylmuramic acid 6-phosphate. N-Acetylmuramate + Protein N(pi)-phospho-L-histidine <=> N-Acetylmuramic acid 6-phosphate + Protein histidine (R08559, EC 2.7.1.192). Catalysed by sugar PTS system EIIA component: LH86_20840; N-acetylmuramic acid PTS system EIICB component: murP (LH86_02325).
  alpha-D-Glucose 6-phosphate <=> beta-D-Fructose 6-phosphate (R02740, EC 5.3.1.9). Catalysed by glucose-6-phosphate isomerase: pgi (LH86_06550).
  alpha-D-Glucose 6-phosphate <=> D-Fructose 6-phosphate (R13199, EC 5.3.1.9). Catalysed by glucose-6-phosphate isomerase: pgi.
  D-Glucose 1-phosphate <=> ADP-glucose. ATP + D-Glucose 1-phosphate <=> Diphosphate + ADP-glucose (R00948, EC 2.7.7.27). Catalysed by glucose-1-phosphate adenylyltransferase: glgC (LH86_03870).
  D-Mannose => D-Mannose 6-phosphate. Protein N(pi)-phospho-L-histidine + D-Mannose <=> Protein histidine + D-Mannose 6-phosphate (R02630, EC 2.7.1.191). Catalysed by mannose PTS system EIIAB component: LH86_17790; mannose PTS system EIIC component: LH86_17795; mannose PTS system EIID component: LH86_17800.
  GDP-L-fucose <=> GDP-4-dehydro-6-deoxy-D-mannose. GDP-L-fucose + NADP+ <=> GDP-4-dehydro-6-deoxy-D-mannose + NADPH + H+ (R05692, EC 1.1.1.271). Catalysed by GDP-L-fucose synthase: LH86_19305.
  D-Fructose => D-Fructose 6-phosphate. ATP + D-Fructose <=> ADP + D-Fructose 6-phosphate (R00760, EC 2.7.1.4). Catalysed by fructokinase: LH86_16030, LH86_10095.
  D-Glucose => alpha-D-Glucose 6-phosphate. Protein N(pi)-phospho-L-histidine + D-Glucose <=> Protein histidine + alpha-D-Glucose 6-phosphate (R02738, EC 2.7.1.199). Catalysed by sugar PTS system EIIA component: LH86_20840; glucose PTS system EIICB or EIICBA component: LH86_13060; maltose/glucose PTS system EIICB component: LH86_14335; glucose PTS system EIICBA or EIICB component: LH86_10685.

Other genes on the map:
  wecC (LH86_05960): UDP-N-acetyl-D-mannosamine dehydrogenase [K02472; EC 1.1.1.336]
  LH86_19210: UDP-glucose 4-epimerase [K15894; EC 4.2.1.115]
  LH86_14575: UDP-4-amino-4-deoxy-L-arabinose formyltransferase [K10011; EC 2.1.2.13, 1.1.1.305]
  LH86_14565: UDP-4-amino-4-deoxy-L-arabinose-oxoglutarate aminotransferase [K07806; EC 2.6.1.87]
  LH86_14570: UDP phosphate 4-deoxy-4-formamido-L-arabinose transferase [K10012; EC 2.4.2.53]
  LH86_14580: 4-deoxy-4-formamido-L-arabinose-phospho-UDP deformylase [K13014; EC 3.5.1.-]

Modules complete in this genome:
  UDP-Glc biosynthesis, Glc => UDP-Glc (M00549)
  UDP-Gal biosynthesis, Gal => UDP-Gal (M00554)
  UDP-GlcNAc biosynthesis, prokaryotes, Fru-6P => UDP-GlcNAc (M00909)
  UDP-MurNAc biosynthesis, Fru-6P => UDP-MurNAc (M00995)
  GDP-D-Rha4N biosynthesis, Fru-6P => GDP-D-Rha4N (M01006)
  GDP-Man biosynthesis, Fru-6P => GDP-Man (M01000)
